Folate metabolism in Escherichia coli O104 H4 str Ec11 4986
Subsystem of AGORA2 Escherichia coli O104 H4 str Ec11 4986, a genome-scale metabolic model of Escherichia coli O104 H4 str Ec11 4986, version 2.01. It holds 29 reactions and 36 genes.

1. 4-amino-4-deoxychorismate synthase (ADCS), EC 2.6.1.85
   chorismate + L-glutamine => 4-amino-4-deoxychorismate + L-glutamate  (cytosol)
   Genes: 1240762.3.1488_22.peg or 1240762.3.3265_21.peg

2. 4-aminobenzoate synthase (ADCL), EC 4.1.3.38
   4-amino-4-deoxychorismate => 4-Aminobenzoate + H+ + Pyruvate  (cytosol)
   Genes: 1240762.3.643.peg

3. dihydropteroate synthase (DHPS), EC 2.5.1.15
   2-Amino-4-hydroxy-6-hydroxymethyl-7,8-dihydropteridine + 4-Aminobenzoate => Dihydropteroate + H2O  (cytosol)
   Genes: (AK819_RS15625 or WP_000259029.1 or WP_000764731.1) or WP_000445231.1

4. dihydrofolate synthase (DHFS), EC 6.3.2.12
   ATP + Dihydropteroate + L-glutamate => ADP + 7,8-Dihydrofolate + H+ + phosphate  (cytosol)
   Genes: 1240762.3.2098_11_19.peg

5. dihydrofolate reductase (DHFOR2), EC 1.5.1.3
   7,8-Dihydrofolate + NADP+ <=> Folate + NADPH  (cytosol)
   Genes: AK819_RS06170 or (AK819_RS22985 or AK819_RS18255 or WP_000624375.1)

6. Dihydrofolate Reductase (DHFR), EC 1.5.1.3
   7,8-Dihydrofolate + H+ + NADPH <=> NADP+ + 5,6,7,8-Tetrahydrofolate  (cytosol)
   Genes: 1240762.3.4573_12.peg

7. 5-Formyltetrahydrofolate:L-glutamate N-formiminotransferase (5MTHFGLUNFT)
   5-formyltetrahydrofolate(2-) + L-glutamate <=> H+ + N-Formyl-L-glutamate + 5,6,7,8-Tetrahydrofolate  (cytosol)
   Genes: AK819_RS16140 or WP_000004454.1

8. TetrahydrofolateL-glutamate gamma-ligase (ADP-forming) (FPGS_tm), EC 6.3.2.17
   ATP + L-glutamate + 5,6,7,8-Tetrahydrofolate => ADP + H+ + phosphate + Tetrahydrofolyl-[Glu](2)  (cytosol)
   Genes: 1240762.3.2098_11_19.peg

9. Glutamate formiminotransferase (EC 2.1.2.5) @ Glutamate formyltransferase (GLUFORT)
   5-Formiminotetrahydrofolate + L-glutamate <=> N-Formimidoyl-L-glutamate + H+ + 5,6,7,8-Tetrahydrofolate  (cytosol)
   Genes: AK819_RS16140 or WP_000004454.1

10. Glycine Cleavage System (GLYCL), EC 2.1.2.10
   Glycine + NAD+ + 5,6,7,8-Tetrahydrofolate => CO2 + 5,10-Methylenetetrahydrofolate + NADH + Ammonium  (cytosol)
   Genes: WP_001028614.1 or WP_000173474.1 or AK819_RS11670

11. methylenetetrahydrofolate reductase NADPH2 (METFR), EC 1.5.1.20
   5-Methyltetrahydrofolate + NADP+ <=> 2 H+ + 5,10-Methylenetetrahydrofolate + NADPH  (cytosol)
   Genes: AK819_RS20030 or WP_000007520.1

12. Methylenetetrahydrofolate Dehydrogenase (NADP) (MTHFD), EC 1.5.1.5
   5,10-Methylenetetrahydrofolate + NADP+ <=> 5,10-Methenyltetrahydrofolate + NADPH  (cytosol)
   Genes: AK819_RS25495 and AK819_RS25495

13. aminomethyltransferase (FOMETR)
   5-formyltetrahydrofolate(2-) + H+ <=> H2O + 5,10-Methenyltetrahydrofolate  (cytosol)
   Genes: AK819_RS11670 or WP_000173474.1 or WP_001028614.1

14. Methenyltetrahydrofolate Cyclohydrolase (MTHFC), EC 3.5.4.9
   H2O + 5,10-Methenyltetrahydrofolate <=> 10-Formyltetrahydrofolate + H+  (cytosol)
   Genes: AK819_RS25495 and AK819_RS25495

15. Folylpolyglutamate Synthetase (10Fthf) (FPGS7), EC 6.3.2.17
   10-Formyltetrahydrofolate + ATP + 4 L-glutamate => 10-formyltetrahydrofolate-[Glu](5) + ADP + 3 H2O + H+ + phosphate  (cytosol)
   Genes: AK819_RS10635 and AK819_RS10635

16. formyltetrahydrofolate deformylase (FTHFD), EC 3.5.1.10
   10-Formyltetrahydrofolate + H2O => Formate + H+ + 5,6,7,8-Tetrahydrofolate  (cytosol)
   Genes: AK819_RS03840 or WP_000555849.1

17. rxn03005 (THFHL)
   N2-Formyl-N1-(5-phospho-D-ribosyl)glycinamide + 2 H+ + 5,6,7,8-Tetrahydrofolate <=> N1-(5-Phospho-D-ribosyl)glycinamide + H2O + 5,10-Methenyltetrahydrofolate  (cytosol)
   Genes: WP_000173474.1 or WP_001028614.1 or AK819_RS11670

18. dihydropteroate synthase (FOLD3), EC 2.5.1.15
   2-Amino-4-hydroxy-6-hydroxymethyl-7,8-dihydropteridine diphosphate + 4-Aminobenzoate => Dihydropteroate + Diphosphate  (cytosol)
   Genes: 1240762.3.3107.peg or 1240762.3.3633.peg

19. alkaline phosphatase (Dihydroneopterin) (AKP1), EC 3.1.3.1
   7,8-dihydroneopterin 3-triphosphate(4-) + 3 H2O => Dihydroneopterin + 2 H+ + 3 phosphate  (cytosol)
   Genes: AK819_RS24750 or WP_001351506.1

20. dihydroneopterin aldolase (DHNPA), EC 4.1.2.25
   Dihydroneopterin => 2-Amino-4-hydroxy-6-hydroxymethyl-7,8-dihydropteridine + glycolaldehyde  (cytosol)
   Genes: 1240762.3.2982_7.peg

21. 2-amino-4-hydroxy-6-hydroxymethyldihydropteridine diphosphokinase (HPPK), EC 2.7.6.3
   2-Amino-4-hydroxy-6-hydroxymethyl-7,8-dihydropteridine + ATP => 2-Amino-4-hydroxy-6-hydroxymethyl-7,8-dihydropteridine diphosphate + AMP + H+  (cytosol)
   Genes: 1240762.3.4675.peg

22. Meso-diaminopimelate D-dehydrogenase (DAPMDH), EC 1.4.1.16
   meso-2,6-Diaminoheptanedioate + H2O + NADP+ <=> H+ + L-2-Amino-6-oxopimelate + NADPH + Ammonium  (cytosol)
   Genes: 1240762.3.2642.peg

23. Dihydroneopterin triphosphate pyrophosphatase (DNTPPA), EC 3.6.1.-
   7,8-dihydroneopterin 3-triphosphate(4-) + H2O => Dihydroneopterin monophosphate + H+ + Diphosphate  (cytosol)

24. Dihydroneopterin monophosphate dephosphorylase (DNMPPA), EC 3.6.1.-
   Dihydroneopterin monophosphate + H2O => Dihydroneopterin + phosphate  (cytosol)

25. 5-Formethyltetrahydrofolate Cyclo-Ligase (FTHFCL), EC 6.3.3.2
   5-formyltetrahydrofolate(2-) + ATP => ADP + 5,10-Methenyltetrahydrofolate + phosphate  (cytosol)
   Genes: WP_000192748.1 or AK819_RS13760

26. GTP 7, 8-8, 9-Dihydrolase (r0120), EC 3.5.4.16
   GTP + H2O => Formamidopyrimidine nucleoside triphosphate  (cytosol)
   Genes: AK819_RS09845 or (AK819_RS18570 or WP_001065695.1)

27. Formamidopyrimidine Nucleoside Triphosphate 7, 8-8, 9-Dihydrolase (r0775), EC 3.5.4.16
   Formamidopyrimidine nucleoside triphosphate + H2O => 2,5-Diaminopyrimidine nucleoside triphosphate + Formate + H+  (cytosol)
   Genes: AK819_RS09845 or (WP_001065695.1 or AK819_RS18570)

28. GTP 7, 8-8, 9-Dihydrolase (r0777), EC 3.5.4.16
   2,5-Diaminopyrimidine nucleoside triphosphate => 2,5-Diamino-6-(5-triphosphoryl-3,4-trihydroxy-2-oxopentyl)- amino-4-oxopyrimidine  (cytosol)
   Genes: AK819_RS09845 or (WP_001065695.1 or AK819_RS18570)

29. 2-Amino-4-Hydroxy-6- (Erythro-1, 2, 3-Trihydroxypropyl) Dihydropteridine Triphosphate 7, 8-8, 9-Dihydrolase (r0708), EC 3.5.4.16
   7,8-dihydroneopterin 3-triphosphate(4-) + H2O => 2,5-Diamino-6-(5-triphosphoryl-3,4-trihydroxy-2-oxopentyl)- amino-4-oxopyrimidine  (cytosol)
   Genes: AK819_RS09845 or (AK819_RS18570 or WP_001065695.1)

Genes: AK819_RS16140, WP_000004454.1, 1240762.3.643.peg, 1240762.3.1488_22.peg, 1240762.3.3265_21.peg, AK819_RS24750, WP_001351506.1, 1240762.3.2642.peg, AK819_RS06170, AK819_RS22985, AK819_RS18255, WP_000624375.1, 1240762.3.4573_12.peg, 1240762.3.2098_11_19.peg, 1240762.3.2982_7.peg, AK819_RS15625, WP_000259029.1, WP_000764731.1, WP_000445231.1, 1240762.3.3107.peg, 1240762.3.3633.peg, AK819_RS11670, WP_000173474.1, WP_001028614.1, AK819_RS10635, WP_000192748.1, AK819_RS13760, AK819_RS03840, WP_000555849.1, 1240762.3.4675.peg, AK819_RS20030, WP_000007520.1, AK819_RS25495, AK819_RS09845, AK819_RS18570, WP_001065695.1